Cardiolipin Biosynthesis CL(i-12:0/i-13:0/a-25:0/a-25:0) (SMP0051481, PW052389)

Organism: Homo sapiens
Category: Disease

Description:
Cardiolipin (CL) is an important component of the inner mitochondrial membrane where it constitutes about 20% of the total lipid composition. It is essential for the optimal function of numerous enzymes that are involved in mitochondrial energy metabolism. (Wikipedia) Cardiolipin biosynthesis occurs mainly in the mitochondria, but there also exists an alternative synthesis route for CDP-diacylglycerol that takes place in the endoplasmic reticulum. This second route may supplement this pathway. All membrane-localized enzymes are coloured dark green in the image. First, dihydroxyacetone phosphate (or glycerone phosphate) from glycolysis is used by the cytosolic enzyme glycerol-3-phosphate dehydrogenase [NAD(+)] to synthesize sn-glycerol 3-phosphate. Second, the mitochondrial outer membrane enzyme glycerol-3-phosphate acyltransferase esterifies an acyl-group to the sn-1 position of sn-glycerol 3-phosphate to form 1-acyl-sn-glycerol 3-phosphate (lysophosphatidic acid or LPA). Third, the enzyme 1-acyl-sn-glycerol-3-phosphate acyltransferase converts LPA into phosphatidic acid (PA or 1,2-diacyl-sn-glycerol 3-phosphate) by esterifying an acyl-group to the sn-2 position of the glycerol backbone. PA is then transferred to the inner mitochondrial membrane to continue cardiolipin synthesis. Fourth, magnesium-dependent phosphatidate cytidylyltransferase catalyzes the conversion of PA into CDP-diacylglycerol. Fifth, CDP-diacylglycerol--glycerol-3-phosphate 3-phosphatidyltransferase synthesizes phosphatidylglycerophosphate (PGP). Sixth, phosphatidylglycerophosphatase and protein-tyrosine phosphatase dephosphorylates PGP to form phosphatidylglycerol (PG). Last, cardiolipin synthase catalyzes the synthesis of cardiolipin by transferring a phosphatidyl group from a second CDP-diacylglycerol to PG. It requires a divalent metal cation cofactor. Newly synthesized cardiolipins undergo remodeling, a process carried out by the enzyme tafazzin. A mutated tafazzin gene disrupts this post-synthetic remodeling and causes Barth syndrome (BTHS), an X-linked human disease (PMID: 16973164). BTHS patients seem to lack acyl specificity and consequently, many potential cardiolipin species can exist (PMID: 16226238).

Steps:
1. NADH + Dihydroxyacetone phosphate + Hydrogen Ion => NAD + Glycerol 3-phosphate; enzyme: Glycerol-3-phosphate dehydrogenase [NAD(+)], cytoplasmic (GPD1)
2. Isododecanoyl-CoA + Glycerol 3-phosphate => Coenzyme A + LPA(i-12:0/0:0); enzyme: Glycerol-3-phosphate acyltransferase 1, mitochondrial (GPAM)
3. LPA(i-12:0/0:0) + Isotridecanoyl-CoA => PA(i-12:0/i-13:0) + Coenzyme A; enzyme: 1-acyl-sn-glycerol-3-phosphate acyltransferase epsilon (AGPAT5)
4. PA(i-12:0/i-13:0) + Cytidine triphosphate => Pyrophosphate + CDP-DG(i-12:0/i-13:0); enzyme: Phosphatidate cytidylyltransferase 2 (CDS2); EC 2.7.7.41
5. CDP-DG(i-12:0/i-13:0) + Glycerol 3-phosphate => Cytidine monophosphate + PGP(i-12:0/i-13:0); enzyme: CDP-diacylglycerol--glycerol-3-phosphate 3-phosphatidyltransferase, mitochondrial (PGS1); EC 2.7.8.5
6. Water + PGP(i-12:0/i-13:0) => PG(i-12:0/i-13:0) + Phosphate; enzyme: Phosphatidylglycerophosphatase and protein-tyrosine phosphatase 1 (PTPMT1)
7. PG(i-12:0/i-13:0) + CDP-DG(a-25:0/a-25:0) => Cytidine monophosphate + CL(i-12:0/i-13:0/a-25:0/a-25:0); enzyme: Cardiolipin synthase (CRLS1)

Linked pathways:
Glycolysis via Dihydroxyacetone phosphate

Proteins:
Phosphatidate cytidylyltransferase 2 (CDS2, O95674); Cardiolipin synthase (CRLS1, Q9UJA2); CDP-diacylglycerol--glycerol-3-phosphate 3-phosphatidyltransferase, mitochondrial (PGS1, Q32NB8); Glycerol-3-phosphate acyltransferase 1, mitochondrial (GPAM, Q9HCL2); Glycerol-3-phosphate dehydrogenase [NAD(+)], cytoplasmic (GPD1, P21695); Phosphatidylglycerophosphatase and protein-tyrosine phosphatase 1 (PTPMT1, Q8WUK0); 1-acyl-sn-glycerol-3-phosphate acyltransferase epsilon (AGPAT5, Q9NUQ2)

Metabolites:
CDP-DG(a-25:0/a-25:0); CDP-DG(i-12:0/i-13:0); CL(i-12:0/i-13:0/a-25:0/a-25:0); Coenzyme A; Cytidine monophosphate; Cytidine triphosphate; Dihydroxyacetone phosphate; Glycerol 3-phosphate; Hydrogen Ion; Isododecanoyl-CoA; Isotridecanoyl-CoA; LPA(i-12:0/0:0); NAD; NADH; PA(i-12:0/i-13:0); PG(i-12:0/i-13:0); PGP(i-12:0/i-13:0); Phosphate; Pyrophosphate; Water

References:
PMID 16678169, PMID 21173190, PMID 22409430, PMID 18238778, PMID 16460752, PMID 24549054, PMID 7772607, PMID 14702039, PMID 17974005